RECON1 (escher/escher.github.io): Glycine and Serine Metabolism
Organism: Homo sapiens
5 reactions and 5 genes.
The model file names no subsystems; reactions are grouped by the subsystem or pathway that their identifiers have in BiGG, VMH, KEGG or MetaCyc, so a group may be only a fragment of its pathway.

- (R)-Glycerate + ATP => h(c) + D-Glycerate 2-phosphate + ADP in the cytosol. glycerate kinase (EC 2.7.1.165, 2.7.1.31), no gene assigned.
- Nicotinamide adenine dinucleotide + 3-Phospho-D-glycerate => 3-Phosphohydroxypyruvate + Nicotinamide adenine dinucleotide - reduced + h(c) in the cytosol. phosphoglycerate dehydrogenase (EC 1.1.1.95), encoded by PHGDH.
- 3-Phosphohydroxypyruvate + L-Glutamate => 2-Oxoglutarate + O-Phospho-L-serine in the cytosol. phosphoserine transaminase (EC 2.6.1.52), encoded by PSAT1 or PSAT1.
- O-Phospho-L-serine + H2O => L-Serine + Phosphate in the cytosol. phosphoserine phosphatase (L-serine) (EC 3.1.3.3), encoded by PSPH or PSPHP1.
- L-Serine + 5,6,7,8-Tetrahydrofolate <=> H2O + 5,10-Methylenetetrahydrofolate + Glycine in the cytosol. glycine hydroxymethyltransferase, reversible (EC 2.1.2.1), encoded by SHMT1 or SHMT1.